Path2Models BMID000000141497: Terpenoid backbone biosynthesis
Organism: Acidithiobacillus ferrooxidans (strain ATCC 23270 / DSM 14882 / NCIB 8455)
17 reactions and 21 genes.
The model assigns no subsystems; reactions are grouped by the KEGG pathway of their KEGG reaction, so a group may be only a fragment of its pathway. Arrows are two-way because the pipeline did not curate directions.

reaction | equation | compartment | EC | gene rule | PMID
1-Deoxy-D-xylulose-5-phosphate pyruvate-lyase (carboxylating) | H(+) + pyruvate + D-glyceraldehyde 3-phosphate <=> CO(2) + 1-deoxy-D-xylulose 5-phosphate(2-) | intracellular | 2.2.1.7 | dxs or MetaCyc_GH3S_1970_MONOMER | -
1-Deoxy-D-xylulose-5-phosphate isomeroreductase | H(+) + NADPH + 1-deoxy-D-xylulose 5-phosphate(2-) <=> 2-C-methyl-D-erythritol 4-phosphate(2-) + NADP(+) | intracellular | 1.1.1.267 | ispC or MetaCyc_GH3S_1446_MONOMER | -
CTP: 2-C-Methyl-D-erythritol 4-phosphate cytidylyltransferase | H(+) + diphosphate(3-) + 4-CDP-2-C-methyl-D-erythritol(2-) <=> H(+) + 2-C-methyl-D-erythritol 4-phosphate(2-) + CTP(3-) | intracellular | 2.7.7.60 | ispD or MetaCyc_GH3S_370_MONOMER | -
dimethyallyl diphosphate:NADP+ oxidoreductase | Dimethylallyl diphosphate + H2O + NADP(+) <=> H(+) + NADPH + 1-hydroxy-2-methyl-2-(E)-butenyl 4-diphosphate | intracellular | 1.17.1.2 | ispH or MetaCyc_GH3S_3253_MONOMER | -
(E)-4-hydroxy-3-methylbut-2-en-1-yl-diphosphate:oxidized ferredoxin oxidoreductase (hydrating) | H(+) + 2-C-methyl-D-erythritol 2,4-cyclic diphosphate(2-) + 2 reduced ferredoxin <=> 2 oxidized ferredoxin + H2O + 1-hydroxy-2-methyl-2-(E)-butenyl 4-diphosphate | intracellular | 1.17.7.1 | ispG or MetaCyc_GH3S_1929_MONOMER | -
R08210 | Dimethylallyl diphosphate + H2O + NAD(+) <=> H(+) + NADH(2-) + 1-hydroxy-2-methyl-2-(E)-butenyl 4-diphosphate | intracellular | 1.17.1.2 | ispH | -
isopentenyl-diphosphate:NAD(P)+ oxidoreductase | H2O + NADP(+) + Isopentenyl diphosphate <=> H(+) + NADPH + 1-hydroxy-2-methyl-2-(E)-butenyl 4-diphosphate | intracellular | 1.17.1.2 | ispH or MetaCyc_GH3S_3253_MONOMER | -
isopentenyl-diphosphate:NAD+ oxidoreductase | H2O + NAD(+) + Isopentenyl diphosphate <=> H(+) + NADH(2-) + 1-hydroxy-2-methyl-2-(E)-butenyl 4-diphosphate | intracellular | 1.17.1.2 | ispH | -
2-trans,6-trans-farnesol:NADP+ 1-oxidoreductase | H(+) + (2E,6E)-farnesal + NADPH <=> (2E,6E)-farnesol + NADP(+) | intracellular | 1.1.1.216 | - | -
geranylgeranyl reductase | H(+) + Geranylgeranyl diphosphate + 3 NADPH <=> 3 NADP(+) + Phytyl diphosphate | intracellular | 1.3.1.83 | MetaCyc_GH3S_2539_MONOMER | -
ATP:4-(Cytidine 5'-diphospho)-2-C-methyl-D-erythritol 2-phosphotransferase | H(+) + 4-CDP-2-C-methyl-D-erythritol 2-phosphate + ADP <=> 4-CDP-2-C-methyl-D-erythritol(2-) + ATP | intracellular | 2.7.1.148 | ispE or MetaCyc_GH3S_2759_MONOMER | -
2-Phospho-4-(cytidine 5'-diphospho)-2-C-methyl-D-erythritol CMP-lyase (cyclizing) | 4-CDP-2-C-methyl-D-erythritol 2-phosphate <=> 2-C-methyl-D-erythritol 2,4-cyclic diphosphate(2-) + CMP | intracellular | 4.6.1.12 | ispF or MetaCyc_GH3S_371_MONOMER | -
Isopentenyl-diphosphate delta3-delta2-isomerase | Dimethylallyl diphosphate <=> Isopentenyl diphosphate | intracellular | 5.3.3.2 | - | -
GPPSYN-RXN | Dimethylallyl diphosphate + Isopentenyl diphosphate <=> Geranyl diphosphate + diphosphate(3-) | intracellular | 2.5.1.1, 2.5.1.10, 2.5.1.29 | AFE_RS09150 | -
Geranyl-diphosphate:isopentenyl-diphosphate geranyltrans-transferase | Geranyl diphosphate + Isopentenyl diphosphate <=> diphosphate(3-) + Farnesyl diphosphate | intracellular | 2.5.1.1, 2.5.1.10, 2.5.1.29 | AFE_RS09150 or MetaCyc_GH3S_1971_MONOMER | -
(2E,6E)-farnesyl-diphosphate:isopentenyl-diphosphate cistransferase (adding 8 isopentenyl units) | Farnesyl diphosphate + 8 Isopentenyl diphosphate <=> 8 diphosphate(3-) + Undecaprenyl diphosphate | intracellular | 2.5.1.31 | AFE_RS06760 or MetaCyc_GH3S_1444_MONOMER | -
(2E,6E)-farnesyl-diphosphate:isopentenyl-diphosphate farnesyltranstransferase (adding 5 isopentenyl units) | Farnesyl diphosphate + 5 Isopentenyl diphosphate <=> 5 diphosphate(3-) + all-trans-Octaprenyl diphosphate | intracellular | 2.5.1.90 | AFE_RS13300 or MetaCyc_GH3S_2894_MONOMER | -

Genes: dxs, MetaCyc_GH3S_1970_MONOMER, ispC, MetaCyc_GH3S_1446_MONOMER, ispD, MetaCyc_GH3S_370_MONOMER, ispE, MetaCyc_GH3S_2759_MONOMER, ispF, MetaCyc_GH3S_371_MONOMER, ispG, MetaCyc_GH3S_1929_MONOMER, ispH, MetaCyc_GH3S_3253_MONOMER, AFE_RS09150, MetaCyc_GH3S_1971_MONOMER, AFE_RS06760, MetaCyc_GH3S_1444_MONOMER, AFE_RS13300, MetaCyc_GH3S_2894_MONOMER, MetaCyc_GH3S_2539_MONOMER